Path2Models BMID000000142529: Caprolactam degradation
Organism: Clostridium acetobutylicum (strain EA 2018)
1 reaction and 2 genes.
The model assigns no subsystems; reactions are grouped by the KEGG pathway of their KEGG reaction, so a group may be only a fragment of its pathway. Arrows are two-way because the pipeline did not curate directions.

- H(+) + NADH(2-) + 3-oxoadipyl-CoA(5-) <=> 3-hydroxyadipyl-CoA + NAD(+) in the intracellular. (S)-3-hydroxyacyl-CoA:NAD+ oxidoreductase (EC 1.1.1.157, 1.1.1.35), encoded by CEA_G2024 or CEA_G2716.